Path2Models BMID000000142374: Cyanoamino acid metabolism
Organism: Zymomonas mobilis subsp. mobilis (strain ATCC 10988 / DSM 424 / LMG 404 / NCIMB 8938 / NRRL B-806 / ZM1)
5 reactions and 3 genes.
The model assigns no subsystems; reactions are grouped by the KEGG pathway of their KEGG reaction, so a group may be only a fragment of its pathway. Arrows are two-way because the pipeline did not curate directions.

1. 5,10-Methylenetetrahydrofolate:glycine hydroxymethyltransferase, EC 2.1.2.1
   (6R)-5,10-methylenetetrahydrofolate + H2O + glycine ⇌ L-serine + (6S)-5,6,7,8-tetrahydrofolate  (intracellular)
   Genes: Zmob_0130

2. (5-Glutamyl)-peptide:amino-acid 5-glutamyltransferase, EC 2.3.2.2
   H2O + gamma-Glutamyl-beta-cyanoalanine ⇌ H(+) + 3-cyano-L-alaninate + L-glutamate  (intracellular)
   Genes: Zmob_1718

3. gamma-Glutamyl-beta-aminopropiononitrile amidohydrolase, EC 2.3.2.2
   H2O + gamma-glutamyl-beta-aminopropiononitrile ⇌ β-aminopropionitrile + L-glutamate  (intracellular)
   Genes: Zmob_1718

4. L-Asparagine amidohydrolase, EC 3.5.1.1, 3.5.1.38, 3.5.5.4
   NH4(+) + L-aspartate(1-) ⇌ L-asparagine zwitterion + H2O  (intracellular)
   Genes: Zmob_1457

5. L-aspartate:ammonia ligase (AMP-forming), EC 6.3.1.1, 6.3.5.4
   H(+) + diphosphate(3-) + AMP + L-asparagine zwitterion ⇌ NH4(+) + ATP + L-aspartate(1-)  (intracellular)
   Genes: Zmob_1457